One subsystem of 1496.5984.PATRIC.KEGGprot.bhi (csbl/cdifficile_diet_interactions), a genome-scale metabolic model of an organism or community that the file does not name: 26 reactions and 43 genes.
The model file names no subsystems; reactions are grouped by the subsystem or pathway that their identifiers have in BiGG, VMH, KEGG or MetaCyc, so a group may be only a fragment of its pathway.
Gene identifiers with a prefix, such as cdf:CD630_18260, appear to be sequence matches in KEGG and can belong to other species.

reaction | equation | compartment | EC | gene rule | PMID
Homoserine O-Succinyltransferase | Succinyl-CoA + L-Homoserine -> O-Succinyl-L-homoserine + CoA | cytosol | 2.3.1.46 | cdf:CD630_18260 | -
Acetyl-CoA:L-homoserine O-acetyltransferase | Acetyl-CoA + L-Homoserine -> O-Acetyl-L-homoserine + CoA | cytosol | 2.3.1.31 | cdf:CD630_18260 | -
O-Acetyl-L-Homoserine:Hydrogen Sulfide S-(3-Amino-3-Carboxypropyl)Transferase | H2S + O-Acetyl-L-homoserine -> Acetate + Homocysteine | cytosol | 2.5.1.49, 4.2.99.10 | cdf:CD630_18250 | -
ADENOSYLHOMOCYSTEINASE-RXN | H2O + S-Adenosyl-homocysteine <-> Homocysteine + Adenosine | cytosol | 3.3.1.1 | prg:RB151_009590 | -
5-Methyltetrahydrofolate:L-homocysteine S-methyltransferase | Homocysteine + 5-Methyltetrahydrofolate <-> L-Methionine + Tetrahydrofolate | cytosol | 2.1.1.13 | eel:EUBELI_01383 or cdf:CD630_35960 | -
2-keto-4-methylthiobutyrate transamination | 4-methylthio 2-oxobutyrate + L-Glutamate <-> L-Methionine + 2-Oxoglutarate | cytosol | 2.6.1.5, 2.6.1.57 | mdv:C5Q96_00430 or cdf:CD630_23820 | -
L-Cysteate:2-oxoglutarate aminotransferase | L-Cysteate + 2-Oxoglutarate <-> 3-Sulfopyruvate + L-Glutamate | cytosol | 2.6.1.1 | cdf:CD630_13390 or pdc:CDIF630_03092 or cdf:CD630_01070 | -
3-Sulfino-L-Alanine:2-Oxoglutarate Aminotransferase | 3-Sulfinoalanine + 2-Oxoglutarate <-> 3-Sulfinopyruvate + L-Glutamate | cytosol | 2.6.1.1 | cdf:CD630_13390 or pdc:CDIF630_03092 or cdf:CD630_01070 | -
L-Methionine methanethiol-lyase (deaminating) | H2O + L-Methionine -> MTTL + NH3 + 2-Oxobutyrate | cytosol | 4.4.1.11 | cbi:CLJ_B0032 or cdf:CD630_35770 or tab:CIG75_15095 | -
Methionine Adenosyltransferase | H2O + ATP + L-Methionine -> Phosphate + PPi + S-Adenosyl-L-methionine + H+ | cytosol | 2.5.1.6 | cdf:CD630_01300 | -
DNA (cytosine-5-)-methyltransferase | DNA cytosine + S-Adenosyl-L-methionine <-> DNA 5-methylcytosine + S-Adenosyl-homocysteine + H+ | cytosol | 2.1.1.37 | blau:DQQ01_14690 or sgq:SGLAD_v1c04160 or aarg:Aargi30884_20100 or kan:IMCC3317_00230 or paco:AACT_1065 or dsw:QR90_05065 or rto:RTO_14860 | -
S-Adenosyl-L-homocysteine homocysteinylribohydrolase | H2O + S-Adenosyl-homocysteine <-> S-Ribosylhomocysteine + Adenine | cytosol | 3.2.2.9 | cdf:CD630_26110 | -
5'-methylthioadenosine nucleosidase | H2O + 5-Methylthioadenosine <-> 5-Methylthio-D-ribose + Adenine | cytosol | 3.2.2.16, 3.2.2.9 | cdf:CD630_26110 | -
S-(5-deoxy-D-ribos-5-yl)-L-homocysteine homocysteine-lyase[(4S)-4,5-dihydroxypentan-2,3-dione-forming] | S-Ribosylhomocysteine -> N-(3-Oxododecanoyl)homoserine lactone + Homocysteine | cytosol | 4.4.1.21 | cdf:CD630_35980 | -
Adenosylmethionine Decarboxylase | S-Adenosyl-L-methionine + H+ -> CO2 + S-Adenosylmethioninamine | cytosol | 4.1.1.50 | cdf:CD630_08890 | -
Putrescine Aminopropyltransferase | S-Adenosylmethioninamine + Putrescine <-> Spermidine + H+ + 5-Methylthioadenosine | cytosol | 2.5.1.16 | cdf:CD630_08900 | -
S-Adenosylmethioninamine:Spermidine 3-Aminopropyltransferase | Spermine + H+ + 5-Methylthioadenosine <-> Spermidine + S-Adenosylmethioninamine | cytosol | 2.5.1.16, 2.5.1.22 | cdf:CD630_08900 | -
3-Mercaptolactate:NAD+ oxidoreductase | 3-Mercaptolactate + NAD <-> Mercaptopyruvate + NADH + H+ | cytosol | 1.1.1.27 | vcp:H9L18_04950 or cdf:CD630_21640 | -
3-Mercaptopyruvate:cyanide sulfurtransferase | Sulfite + Mercaptopyruvate <-> Pyruvate + H2S2O3 | cytosol | 2.8.1.2 | cdf:CD630_15350 | -
L-Cystine L-Cysteine-Lyase (Deaminating) | L-Cystine + H2O <-> Thiocysteine + NH3 + Pyruvate | cytosol | 4.4.1.1, 4.4.1.8 | cdf:CD630_34410 or fpe:Ferpe_0257 or cdc:CD196_2817 or cdf:CD630_26960 or cdc:CD196_1806 or cdc:CD196_2330 or cdf:CD630_27330 | -
Beta-cystathionase | (2R)-2-azaniumyl-4-{[(2R)-2-azaniumyl-2-carboxylatoethyl]sulfanyl}butanoate + H2O -> NH3 + Pyruvate + Homocysteine | cytosol | 4.4.1.8 | cdf:CD630_34410 or fpe:Ferpe_0257 or cdc:CD196_2817 or cdf:CD630_26960 or cdc:CD196_1806 or cdc:CD196_2330 or cdf:CD630_27330 | -
Serine Acetyltransferase | Acetyl-CoA + L-Serine <-> CoA + O-Acetyl-L-serine | cytosol | 2.3.1.30 | cdf:CD630_15950 or bsym:CIT39_05030 | -
Cysteine Synthase | H2S + O-Acetyl-L-serine -> Acetate + L-Cysteine | cytosol | 2.5.1.47, 2.5.1.65 | pfla:Pflav_073950 or cdf:CD630_15940 or cdf:CD630_16650 | -
L-Cysteine Hydrogen-Sulfide-Lyase (Deaminating; Pyruvate-Forming) | L-Cysteine + H2O -> NH3 + Pyruvate + H+ + H2S | cytosol | 4.1.99.1, 4.4.1.1, 4.4.1.28 | cdf:CD630_34410 or fpe:Ferpe_0257 or cdc:CD196_2817 or mvu:Metvu_0638 or cdf:CD630_26960 or cdc:CD196_1806 or cdc:CD196_2330 or cdf:CD630_27330 | -
3-Sulfino-L-alanine 4-carboxy-lyase | 3-Sulfinoalanine + H+ <-> Sulfur dioxide + L-Alanine | cytosol | 4.1.1.12 | cdf:CD630_25150 | -
L-Serine hydro-lyase (deaminating) | L-Serine <-> Dehydroalanine + H2O | cytosol | 4.3.1.17 | cdf:CD630_32220 | -

Subsystem: Cysteine and methionine metabolism